Fatty acid biosynthesis in Escherichia coli KTE9
Subsystem of AGORA2 Escherichia coli KTE9, a genome-scale metabolic model of Escherichia coli KTE9, version 2.01. It holds 3 reactions and 2 genes.

1. 3-Hydroxy-OPC4-CoA :NAD+ Oxidoreductase (HOPC4OR)
   3-Hydroxy-OPC4-CoA + NAD+ ⇌ 3-Oxo-OPC4-CoA + H+ + NADH  (cytosol)
   Genes: WCK_RS22150 or WCK_RS07500

2. 3-Hydroxy-OPC6-CoA:NAD+ Oxidoreductase (HOPC6OR)
   3-Hydroxy-OPC6-CoA + NAD+ ⇌ 3-Oxo-OPC6-CoA + H+ + NADH  (cytosol)
   Genes: WCK_RS07500 or WCK_RS22150

3. 3-Hydroxy-OPC8-CoA:NAD+ Oxidoreductase (HOPC8OR)
   3-Hydroxy-OPC8-CoA + NAD+ ⇌ 3-Oxo-OPC8-CoA + H+ + NADH  (cytosol)
   Genes: WCK_RS22150 or WCK_RS07500